iJR904 (JBEI/jqmm): Putative
Organism: Escherichia coli str. K-12 substr. MG1655
3 reactions and 5 genes.

1. N-acetyl-D-mannosamine kinase, EC 2.7.1.60
   N Acetyl D mannosamine + ATP => N Acetyl D mannosamine 6 phosphate + ADP + H  (cytosol)
   Genes: nanK [b3222]

2. AMANAPE
   N Acetyl D mannosamine 6 phosphate => N Acetyl D glucosamine 6 phosphate  (cytosol)
   Genes: nanE [b3223]

3. CBMK, EC 2.7.2.2
   ATP + CO2 + Ammonium => ADP + Carbamoyl phosphate + 2 H  (cytosol)
   Genes: ybcF [b0521] or yqeA [b2874] or yahI [b0323]